Glycosaminoglycan degradation in an organism or community that the file does not name
Subsystem of BPE_RA12 (Devlin-Moyer/macaw), a genome-scale metabolic model of an organism or community that the file does not name. It holds 3 reactions and 1 gene.

reaction | equation | compartment | EC | gene rule | PMID
R07809_c | H2O + G13074 <=> N-Acetyl-D-glucosamine + G01391 | system | 3.2.1.52 | BP2080 | -
R10831 | H2O + G00711 <=> N-Acetyl-D-glucosamine + G10008 | system | 3.2.1.52 | BP2080 | -
R07810_c | H2O + G13073 <=> N-Acetyl-D-glucosamine 6-sulfate + G01391 | system | 3.2.1.52 | BP2080 | -